# Fatty acid metabolism - Nothobranchius furzeri (turquoise killifish) (part 2 of 2)
KEGG pathway nfu01212
Organism: Nothobranchius furzeri (turquoise killifish) (Eukaryotes > Animals > Fishes > other Teleostei)
Derived from the reference map by orthology, which does not show that the pathway is active here.

## beta-Oxidation (module M00087, complete in this genome)
Step 25: Butanoyl-CoA <=> Crotonoyl-CoA. Butanoyl-CoA + FAD <=> FADH2 + Crotonoyl-CoA (R01175, EC 1.3.3.6, 1.3.8.1, 1.3.8.7). Catalysed by acyl-CoA oxidase: acox1, acox3; butyryl-CoA dehydrogenase: acads; acyl-CoA dehydrogenase: acadm; short-chain 2-methylacyl-CoA dehydrogenase: acadsb.
Step 26: Crotonoyl-CoA <=> (S)-3-Hydroxybutanoyl-CoA. (S)-3-Hydroxybutanoyl-CoA <=> Crotonoyl-CoA + H2O (R03026, EC 4.2.1.17). Catalysed by enoyl-CoA hydratase: echs1; enoyl-CoA hydratase / 3-hydroxyacyl-CoA dehydrogenase / 3,2-trans-enoyl-CoA isomerase: ehhadh; enoyl-CoA hydratase / long-chain 3-hydroxyacyl-CoA dehydrogenase: hadhab.
Step 27: (S)-3-Hydroxybutanoyl-CoA <=> Acetoacetyl-CoA. (S)-3-Hydroxybutanoyl-CoA + NAD+ <=> Acetoacetyl-CoA + NADH + H+ (R01975, EC 1.1.1.35). Catalysed by 3-hydroxyacyl-CoA dehydrogenase: hadh; enoyl-CoA hydratase / 3-hydroxyacyl-CoA dehydrogenase / 3,2-trans-enoyl-CoA isomerase: ehhadh.
Step 28: Acetoacetyl-CoA <=> Acetyl-CoA. 2 Acetyl-CoA <=> CoA + Acetoacetyl-CoA (R00238, EC 2.3.1.16, 2.3.1.9). Catalysed by acetyl-CoA C-acetyltransferase: acat2, acat1; acetyl-CoA acyltransferase 2: acaa2; acetyl-CoA acyltransferase: hadhb; acetyl-CoA acyltransferase 1: acaa1.

## Fatty acid elongation in mitochondria (module M00085, complete in this genome)
Step 1: Acyl-CoA + Acetyl-CoA => 3-Oxoacyl-CoA. Acyl-CoA + Acetyl-CoA <=> CoA + 3-Oxoacyl-CoA (R00391, EC 2.3.1.16). Catalysed by acetyl-CoA acyltransferase 2: acaa2; acetyl-CoA acyltransferase: hadhb.
Step 2: 3-Oxoacyl-CoA => (3S)-3-Hydroxyacyl-CoA. (3S)-3-Hydroxyacyl-CoA + NAD+ <=> 3-Oxoacyl-CoA + NADH + H+ (R01778, EC 1.1.1.211, 1.1.1.35). Catalysed by 3-hydroxyacyl-CoA dehydrogenase: hadh; enoyl-CoA hydratase / long-chain 3-hydroxyacyl-CoA dehydrogenase: hadhab.
Step 3: (3S)-3-Hydroxyacyl-CoA => trans-2,3-Dehydroacyl-CoA. (3S)-3-Hydroxyacyl-CoA <=> trans-2,3-Dehydroacyl-CoA + H2O (R02685, EC 4.2.1.17). Catalysed by enoyl-CoA hydratase: echs1; enoyl-CoA hydratase / long-chain 3-hydroxyacyl-CoA dehydrogenase: hadhab.
Step 4: trans-2,3-Dehydroacyl-CoA => Acyl-CoA. Acyl-CoA + NADP+ <=> trans-2,3-Dehydroacyl-CoA + NADPH + H+ (R07162, EC 1.3.1.38). Catalysed by mitochondrial enoyl-[acyl-carrier protein] reductase / trans-2-enoyl-CoA reductase: mecr.
Step 5: From the substrate of step 1: Butanoyl-CoA + Acetyl-CoA <=> 3-Oxohexanoyl-CoA. Reaction R01177 (acat2, acat1, acaa2, hadhb, acaa1), as in step 24 of module M00087.
Step 6: 3-Oxohexanoyl-CoA <=> (S)-Hydroxyhexanoyl-CoA. Reaction R04748 (hadh, ehhadh, hadhab), as in step 23 of module M00087.
Step 7: (S)-Hydroxyhexanoyl-CoA <=> trans-Hex-2-enoyl-CoA. Reaction R04749 (echs1, ehhadh, hadhab), as in step 22 of module M00087.
Step 8: trans-Hex-2-enoyl-CoA => Hexanoyl-CoA. trans-Hex-2-enoyl-CoA + NADPH + H+ <=> Hexanoyl-CoA + NADP+ (R06985, EC 1.3.1.38). Catalysed by mitochondrial enoyl-[acyl-carrier protein] reductase / trans-2-enoyl-CoA reductase: mecr.
Step 9: Hexanoyl-CoA + Acetyl-CoA <=> 3-Oxooctanoyl-CoA. Reaction R04747 (acaa2, hadhb, acaa1), as in step 20 of module M00087.
Step 10: 3-Oxooctanoyl-CoA <=> (S)-3-Hydroxyoctanoyl-CoA. Reaction R04745 (hadh, ehhadh, hadhab), as in step 19 of module M00087.
Step 11: (S)-3-Hydroxyoctanoyl-CoA <=> trans-Oct-2-enoyl-CoA. Reaction R04746 (echs1, ehhadh, hadhab), as in step 18 of module M00087.
Step 12: trans-Oct-2-enoyl-CoA => Octanoyl-CoA. Octanoyl-CoA + NADP+ <=> trans-Oct-2-enoyl-CoA + NADPH + H+ (R03776, EC 1.3.1.38). Catalysed by mitochondrial enoyl-[acyl-carrier protein] reductase / trans-2-enoyl-CoA reductase: mecr.
Step 13: Octanoyl-CoA + Acetyl-CoA <=> 3-Oxodecanoyl-CoA. Reaction R03778 (acaa2, hadhb, acaa1), as in step 16 of module M00087.
Step 14: 3-Oxodecanoyl-CoA <=> (S)-Hydroxydecanoyl-CoA. Reaction R04743 (hadh, ehhadh, hadhab), as in step 15 of module M00087.
Step 15: (S)-Hydroxydecanoyl-CoA <=> trans-Dec-2-enoyl-CoA. Reaction R04744 (echs1, ehhadh, hadhab), as in step 14 of module M00087.
Step 16: trans-Dec-2-enoyl-CoA => Decanoyl-CoA. Decanoyl-CoA + NADP+ <=> trans-Dec-2-enoyl-CoA + NADPH + H+ (R04753, EC 1.3.1.38). Catalysed by mitochondrial enoyl-[acyl-carrier protein] reductase / trans-2-enoyl-CoA reductase: mecr.
Step 17: Decanoyl-CoA + Acetyl-CoA <=> 3-Oxododecanoyl-CoA. Reaction R04742 (acaa2, hadhb, acaa1), as in step 12 of module M00087.
Step 18: 3-Oxododecanoyl-CoA <=> (S)-3-Hydroxydodecanoyl-CoA. Reaction R04741 (hadh, ehhadh, hadhab), as in step 11 of module M00087.
Step 19: (S)-3-Hydroxydodecanoyl-CoA <=> 2-trans-Dodecenoyl-CoA. Reaction R04170 (echs1, ehhadh, hadhab), as in step 10 of module M00087.
Step 20: 2-trans-Dodecenoyl-CoA => Lauroyl-CoA. Lauroyl-CoA + NADP+ <=> 2-trans-Dodecenoyl-CoA + NADPH + H+ (R03856, EC 1.3.1.38). Catalysed by mitochondrial enoyl-[acyl-carrier protein] reductase / trans-2-enoyl-CoA reductase: mecr.
Step 21: Lauroyl-CoA + Acetyl-CoA <=> 3-Oxotetradecanoyl-CoA. Reaction R03858 (acaa2, hadhb, acaa1), as in step 8 of module M00087.
Step 22: 3-Oxotetradecanoyl-CoA <=> (S)-3-Hydroxytetradecanoyl-CoA. Reaction R04739 (hadh, ehhadh, hadhab), as in step 7 of module M00087.
Step 23: (S)-3-Hydroxytetradecanoyl-CoA <=> trans-Tetradec-2-enoyl-CoA. Reaction R04740 (echs1, ehhadh, hadhab), as in step 6 of module M00087.
Step 24: trans-Tetradec-2-enoyl-CoA => Tetradecanoyl-CoA. Tetradecanoyl-CoA + NADP+ <=> trans-Tetradec-2-enoyl-CoA + NADPH + H+ (R03989, EC 1.3.1.38). Catalysed by mitochondrial enoyl-[acyl-carrier protein] reductase / trans-2-enoyl-CoA reductase: mecr.
Step 25: Tetradecanoyl-CoA + Acetyl-CoA <=> 3-Oxopalmitoyl-CoA. Reaction R03991 (acaa2, hadhb, acaa1), as in step 4 of module M00087.
Step 26: 3-Oxopalmitoyl-CoA <=> (S)-3-Hydroxyhexadecanoyl-CoA. Reaction R04737 (hadh, ehhadh, hadhab), as in step 3 of module M00087.
Step 27: (S)-3-Hydroxyhexadecanoyl-CoA <=> trans-Hexadec-2-enoyl-CoA. Reaction R04738 (echs1, ehhadh, hadhab), as in step 2 of module M00087.
Step 28: trans-Hexadec-2-enoyl-CoA => Palmitoyl-CoA. Palmitoyl-CoA + NADP+ <=> trans-Hexadec-2-enoyl-CoA + NADPH + H+ (R01278, EC 1.3.1.38). Catalysed by mitochondrial enoyl-[acyl-carrier protein] reductase / trans-2-enoyl-CoA reductase: mecr.

## beta-Oxidation, peroxisome, VLCFA (module M00861, complete in this genome)
Step 1: (6Z,9Z,12Z,15Z,18Z,21Z)-Tetracosahexaenoyl-CoA => (2E,6Z,9Z,12Z,15Z,18Z,21Z)-Tetracosaheptaenoyl-CoA. (6Z,9Z,12Z,15Z,18Z,21Z)-Tetracosahexaenoyl-CoA + Oxygen <=> (2E,6Z,9Z,12Z,15Z,18Z,21Z)-Tetracosaheptaenoyl-CoA + Hydrogen peroxide (R07934, EC 1.3.3.6). Catalysed by acyl-CoA oxidase: acox1, acox3.
Step 2: (2E,6Z,9Z,12Z,15Z,18Z,21Z)-Tetracosaheptaenoyl-CoA => (3R,6Z,9Z,12Z,15Z,18Z,21Z)-3-Hydroxytetracosahexaenoyl-CoA. (3R,6Z,9Z,12Z,15Z,18Z,21Z)-3-Hydroxytetracosahexaenoyl-CoA <=> (2E,6Z,9Z,12Z,15Z,18Z,21Z)-Tetracosaheptaenoyl-CoA + H2O (R07935, EC 4.2.1.119). Catalysed by (3R)-3-hydroxyacyl-CoA dehydrogenase / 3a,7a,12a-trihydroxy-5b-cholest-24-enoyl-CoA hydratase / enoyl-CoA hydratase 2: hsd17b4 (107394149).
Step 3: (3R,6Z,9Z,12Z,15Z,18Z,21Z)-3-Hydroxytetracosahexaenoyl-CoA => (6Z,9Z,12Z,15Z,18Z,21Z)-3-Oxotetracosahexaenoyl-CoA. (3R,6Z,9Z,12Z,15Z,18Z,21Z)-3-Hydroxytetracosahexaenoyl-CoA + NAD+ <=> (6Z,9Z,12Z,15Z,18Z,21Z)-3-Oxotetracosahexaenoyl-CoA + NADH + H+ (R07936, EC 1.1.1.-). Catalysed by (3R)-3-hydroxyacyl-CoA dehydrogenase / 3a,7a,12a-trihydroxy-5b-cholest-24-enoyl-CoA hydratase / enoyl-CoA hydratase 2: hsd17b4.
Step 4: (6Z,9Z,12Z,15Z,18Z,21Z)-3-Oxotetracosahexaenoyl-CoA => (4Z,7Z,10Z,13Z,16Z,19Z)-Docosahexaenoyl-CoA. (4Z,7Z,10Z,13Z,16Z,19Z)-Docosahexaenoyl-CoA + Acetyl-CoA <=> CoA + (6Z,9Z,12Z,15Z,18Z,21Z)-3-Oxotetracosahexaenoyl-CoA (R07937, EC 2.3.1.16, 2.3.1.176). Catalysed by acetyl-CoA acyltransferase 1: acaa1; sterol carrier protein 2: scp2a (107384403).
Step 5: New starting compound: (6Z,9Z,12Z,15Z,18Z)-Tetracosapentaenoyl-CoA => (2E,6Z,9Z,12Z,15Z,18Z)-Tetracosahexaenoyl-CoA. (6Z,9Z,12Z,15Z,18Z)-Tetracosapentaenoyl-CoA + Oxygen <=> (2E,6Z,9Z,12Z,15Z,18Z)-Tetracosahexaenoyl-CoA + Hydrogen peroxide (R07950, EC 1.3.3.6). Catalysed by acyl-CoA oxidase: acox1, acox3.
Step 6: (2E,6Z,9Z,12Z,15Z,18Z)-Tetracosahexaenoyl-CoA => (3R,6Z,9Z,12Z,15Z,18Z)-3-Hydroxytetracosapentaenoyl-CoA. (3R,6Z,9Z,12Z,15Z,18Z)-3-Hydroxytetracosapentaenoyl-CoA <=> (2E,6Z,9Z,12Z,15Z,18Z)-Tetracosahexaenoyl-CoA + H2O (R07951, EC 4.2.1.119). Catalysed by (3R)-3-hydroxyacyl-CoA dehydrogenase / 3a,7a,12a-trihydroxy-5b-cholest-24-enoyl-CoA hydratase / enoyl-CoA hydratase 2: hsd17b4.
Step 7: (3R,6Z,9Z,12Z,15Z,18Z)-3-Hydroxytetracosapentaenoyl-CoA => (6Z,9Z,12Z,15Z,18Z)-3-Oxotetracosapentaenoyl-CoA. (3R,6Z,9Z,12Z,15Z,18Z)-3-Hydroxytetracosapentaenoyl-CoA + NAD+ <=> (6Z,9Z,12Z,15Z,18Z)-3-Oxotetracosapentaenoyl-CoA + NADH + H+ (R07952, EC 1.1.1.-). Catalysed by (3R)-3-hydroxyacyl-CoA dehydrogenase / 3a,7a,12a-trihydroxy-5b-cholest-24-enoyl-CoA hydratase / enoyl-CoA hydratase 2: hsd17b4.
Step 8: (6Z,9Z,12Z,15Z,18Z)-3-Oxotetracosapentaenoyl-CoA => (4Z,7Z,10Z,13Z,16Z)-Docosapentaenoyl-CoA. (4Z,7Z,10Z,13Z,16Z)-Docosapentaenoyl-CoA + Acetyl-CoA <=> CoA + (6Z,9Z,12Z,15Z,18Z)-3-Oxotetracosapentaenoyl-CoA (R07953, EC 2.3.1.16, 2.3.1.176). Catalysed by acetyl-CoA acyltransferase 1: acaa1; sterol carrier protein 2: scp2a.

## Fatty acid biosynthesis, initiation (module M00082, complete in this genome)
Step 1: Acetyl-CoA => Malonyl-CoA. ATP + Acetyl-CoA + HCO3- <=> ADP + Orthophosphate + Malonyl-CoA (R00742, EC 6.4.1.2). Catalysed by acetyl-CoA carboxylase / biotin carboxylase 1: acaca (107386596).
Step 2: Malonyl-CoA => Malonyl-[acyl-carrier protein]. Malonyl-CoA + Acyl-carrier protein <=> CoA + Malonyl-[acyl-carrier protein] (R01626, EC 2.3.1.39, 2.3.1.85). Catalysed by [acyl-carrier-protein] S-malonyltransferase: mcat (107386070); fatty acid synthase, animal type: fasn.
Step 3: From the substrate of step 1: Acetyl-CoA => Acetyl-[acyl-carrier protein]. Acetyl-CoA + Acyl-carrier protein <=> CoA + Acetyl-[acyl-carrier protein] (R01624, EC 2.3.1.85). Catalysed by fatty acid synthase, animal type: fasn.
Step 4: Acetyl-[acyl-carrier protein] + Malonyl-[acyl-carrier protein] => Acetoacetyl-[acp]. Reaction R04355 (fasn, oxsm), as in step 1 of module M00083.

## Further reactions
- Hexadecanoic acid => Palmitoyl-CoA. ATP + Hexadecanoic acid + CoA <=> AMP + Palmitoyl-CoA + Diphosphate (R01280, EC 6.2.1.3). Catalysed by long-chain-fatty-acid---CoA ligase: acsl1a (107375301), acsl3a (107380790), acsl3b (107384026), acsl4a (107384735), acsl6 (107386827), acsl5 (107387641), acsl2 (107393756); long-chain-fatty-acid---CoA ligase: acsbg2 (107392877), 107394339.
- Hexadecanoyl-[acp] => Hexadecanoic acid. Hexadecanoyl-[acp] + H2O <=> Acyl-carrier protein + Hexadecanoic acid (R01706, EC 2.3.1.85). Catalysed by fatty acid synthase, animal type: fasn.
- Hexadecanoyl-[acp] => 3-Oxostearoyl-[acp]. Hexadecanoyl-[acp] + Malonyl-[acyl-carrier protein] <=> 3-Oxostearoyl-[acp] + Acyl-carrier protein + CO2 (R07762, EC 2.3.1.179, 2.3.1.199). Catalysed by 3-oxoacyl-[acyl-carrier-protein] synthase II: oxsm; elongation of very long chain fatty acids protein 6: elovl6l (107376140), elovl6 (107379691), 107387310.
- Palmitoyl-CoA => Hexadecanoic acid. Palmitoyl-CoA + H2O <=> CoA + Hexadecanoic acid (R01274, EC 3.1.2.22). Catalysed by palmitoyl-protein thioesterase: 107379079, ppt2b (107394534), ppt1 (107395441).
- Palmitoyl-CoA => 3-Oxostearoyl-CoA. Malonyl-CoA + Palmitoyl-CoA <=> 3-Oxostearoyl-CoA + CoA + CO2 (R07758, EC 2.3.1.199). Catalysed by elongation of very long chain fatty acids protein 6: elovl6l, elovl6, 107387310.
- 3-Oxostearoyl-CoA => 3-Hydroxyoctadecanoyl-CoA. 3-Oxostearoyl-CoA + NADPH + H+ <=> 3-Hydroxyoctadecanoyl-CoA + NADP+ (R07759, EC 1.1.1.330). Catalysed by 17beta-estradiol 17-dehydrogenase / very-long-chain 3-oxoacyl-CoA reductase: hsd17b12b (107383590), hsd20b2 (107386497), hsd17b12a (107388375).
- 3-Hydroxyoctadecanoyl-CoA => (2E)-Octadecenoyl-CoA. 3-Hydroxyoctadecanoyl-CoA <=> (2E)-Octadecenoyl-CoA + H2O (R07760, EC 4.2.1.134). Catalysed by very-long-chain (3R)-3-hydroxyacyl-CoA dehydratase: 107381835, hacd1 (107382509), hacd4 (107384754), hacd3 (107388728), hacd2 (107389654).
- (2E)-Octadecenoyl-CoA => Stearoyl-CoA. (2E)-Octadecenoyl-CoA + NADPH + H+ <=> Stearoyl-CoA + NADP+ (R07761, EC 1.3.1.93). Catalysed by very-long-chain enoyl-CoA reductase: tecra (107378295), tecrb (107390378).
- Links Stearoyl-CoA and Oleoyl-CoA. Stearoyl-CoA + 2 Ferrocytochrome b5 + Oxygen + 2 H+ <=> Oleoyl-CoA + 2 Ferricytochrome b5 + 2 H2O (R02222, EC 1.14.19.1). Catalysed by stearoyl-CoA desaturase (Delta-9 desaturase): 107373394, 107375910, scd (107387822).
- Linoleoyl-CoA => gamma-Linolenoyl-CoA. Linoleoyl-CoA + 2 Ferrocytochrome b5 + Oxygen + 2 H+ <=> gamma-Linolenoyl-CoA + 2 Ferricytochrome b5 + 2 H2O (R03814, EC 1.14.19.3). Catalysed by acyl-CoA 6-desaturase (Delta-6 desaturase): 107388683, 107388684, 107388685, 107388686.
- (9Z,12Z,15Z)-Octadecatrienoyl-CoA => (6Z,9Z,12Z,15Z)-Octadecatetraenoyl-CoA. (9Z,12Z,15Z)-Octadecatrienoyl-CoA + 2 Ferrocytochrome b5 + Oxygen + 2 H+ <=> (6Z,9Z,12Z,15Z)-Octadecatetraenoyl-CoA + 2 Ferricytochrome b5 + 2 H2O (R07933, EC 1.14.19.3). Catalysed by acyl-CoA 6-desaturase (Delta-6 desaturase): 107388683, 107388684, 107388685, 107388686.
- Oleoyl-CoA => (6Z,9Z)-Octadecadienoyl-CoA. Oleoyl-CoA + 2 Ferrocytochrome b5 + Oxygen + 2 H+ <=> (6Z,9Z)-Octadecadienoyl-CoA + 2 Ferricytochrome b5 + 2 H2O (R12167, EC 1.14.19.3). Catalysed by acyl-CoA 6-desaturase (Delta-6 desaturase): 107388683, 107388684, 107388685, 107388686.
- L-Palmitoylcarnitine => Palmitoyl-CoA. Palmitoyl-CoA + L-Carnitine <=> CoA + L-Palmitoylcarnitine (R01923, EC 2.3.1.21). Catalysed by carnitine O-palmitoyltransferase 1, liver isoform: 107387996, cpt1b (107388901), cpt1ab (107389018), cpt1a2b (107395169); carnitine O-palmitoyltransferase 2: cpt2 (107387358).
- (9Z,12Z,15Z,18Z,21Z)-Tetracosapentaenoyl-CoA => (6Z,9Z,12Z,15Z,18Z,21Z)-Tetracosahexaenoyl-CoA. (9Z,12Z,15Z,18Z,21Z)-Tetracosapentaenoyl-CoA + 2 Ferrocytochrome b5 + Oxygen + 2 H+ <=> (6Z,9Z,12Z,15Z,18Z,21Z)-Tetracosahexaenoyl-CoA + 2 Ferricytochrome b5 + 2 H2O (R11110, EC 1.14.19.3). Catalysed by acyl-CoA 6-desaturase (Delta-6 desaturase): 107388683, 107388684, 107388685, 107388686.
- (9Z,12Z,15Z,18Z)-Tetracosatetraenoyl-CoA => (6Z,9Z,12Z,15Z,18Z)-Tetracosapentaenoyl-CoA. (9Z,12Z,15Z,18Z)-Tetracosatetraenoyl-CoA + 2 Ferrocytochrome b5 + Oxygen + 2 H+ <=> (6Z,9Z,12Z,15Z,18Z)-Tetracosapentaenoyl-CoA + 2 Ferricytochrome b5 + 2 H2O (R11111, EC 1.14.19.3). Catalysed by acyl-CoA 6-desaturase (Delta-6 desaturase): 107388683, 107388684, 107388685, 107388686.
- Icosenoyl-CoA => (8Z,11Z)-Icosadienoyl-CoA. Icosenoyl-CoA + 2 Ferrocytochrome b5 + Oxygen + 2 H+ <=> (8Z,11Z)-Icosadienoyl-CoA + 2 Ferricytochrome b5 + 2 H2O (R12168, EC 1.14.19.3). Catalysed by acyl-CoA 6-desaturase (Delta-6 desaturase): 107388683, 107388684, 107388685, 107388686.
- (11Z,14Z,17Z)-Icosatrienoyl-CoA => (8Z,11Z,14Z,17Z)-Icosatetraenoyl-CoA. (11Z,14Z,17Z)-Icosatrienoyl-CoA + 2 Ferrocytochrome b5 + Oxygen + 2 H+ <=> (8Z,11Z,14Z,17Z)-Icosatetraenoyl-CoA + 2 Ferricytochrome b5 + 2 H2O (R12170, EC 1.14.19.3). Catalysed by acyl-CoA 6-desaturase (Delta-6 desaturase): 107388683, 107388684, 107388685, 107388686.
- (11Z,14Z)-Icosadienoyl-CoA => 8,11,14-Eicosatrienoyl-CoA. (11Z,14Z)-Icosadienoyl-CoA + 2 Ferrocytochrome b5 + Oxygen + 2 H+ <=> 8,11,14-Eicosatrienoyl-CoA + 2 Ferricytochrome b5 + 2 H2O (R12171, EC 1.14.19.3). Catalysed by acyl-CoA 6-desaturase (Delta-6 desaturase): 107388683, 107388684, 107388685, 107388686.
- Malonate => Malonyl-CoA. ATP + Malonate + CoA <=> AMP + Diphosphate + Malonyl-CoA (R12300, EC 6.2.1.76, 6.2.1.-). Catalysed by malonyl-CoA/methylmalonyl-CoA synthetase: acsf3 (107381230).

## Other genes on the map
- elovl5 (107396604): elongation of very long chain fatty acids protein 5 [K10244; EC 2.3.1.199]
- elovl1a (107383975): elongation of very long chain fatty acids protein 1-like [K10247; EC 2.3.1.199]
- elovl1b (107393239): elongation of very long chain fatty acids protein 1-like [K10247; EC 2.3.1.199]
- elovl4b (107378026): elongation of very long chain fatty acids protein 4 [K10249; EC 2.3.1.199]
- elovl4a (107378783): elongation of very long chain fatty acids protein 4-like [K10249; EC 2.3.1.199]
- 107380622: elongation of very long chain fatty acids protein 7-like [K10249; EC 2.3.1.199]
- 107393252: elongation of very long chain fatty acids protein 4-like [K10249; EC 2.3.1.199]
- 107393253: elongation of very long chain fatty acids protein 4-like isoform X1 [K10249; EC 2.3.1.199]
- 107393254: elongation of very long chain fatty acids protein 4-like [K10249; EC 2.3.1.199]
- elovl7a (107394079): elongation of very long chain fatty acids protein 7 [K10250; EC 2.3.1.199]
- hsd17b8 (107392413): estradiol 17-beta-dehydrogenase 8-like [K13370; EC 1.1.1.62, 1.1.1.239]

## Modules complete in this genome
- beta-Oxidation, acyl-CoA synthesis (M00086)
- Fatty acid elongation in endoplasmic reticulum (M00415)
- Fatty acid biosynthesis, initiation (M00082)
- Fatty acid biosynthesis, elongation (M00083)
- Fatty acid elongation in mitochondria (M00085)
- beta-Oxidation (M00087)
- beta-Oxidation, peroxisome, VLCFA (M00861)
